Isoquinoline alkaloid biosynthesis in Bacillus mycoides VDM019
Subsystem of AGORA2 Bacillus mycoides VDM019, a genome-scale metabolic model of Bacillus mycoides VDM019, version 2.01. It holds 4 reactions and 4 genes.

- 1,2-Dehydroreticulinium + NADPH <-> NADP+ + (R)-Reticuline in the cytosol. (R)-reticuline:NADP+ oxidoreductase, encoded by IKK_RS11385.
- S-Adenosyl-L-methionine + Phospholipid olefinic fatty acid <-> S-Adenosyl-L-homocysteine + H+ + Phospholipid methylene fatty acid in the cytosol. S-Adenosyl-L-methionine:unsaturated-phospholipid methyltransferase, encoded by IKK_RS06850.
- Avermectin B2a aglycone + S-Adenosyl-L-methionine <-> S-Adenosyl-L-homocysteine + Avermectin A2a aglycone + H+ in the cytosol. S-Adenosyl-L-methionine: Avermectin B2a aglycone methyltransferase, encoded by WP_002186420.1 or IKK_RS05255.
- S-Adenosyl-L-methionine + Epinorgalanthamine <-> S-Adenosyl-L-homocysteine + Galanthamine + H+ in the cytosol. S-adenosyl-L-homocysteine:Norgalanthamine N-methyltransferase, encoded by WP_002186420.1 or IKK_RS05255.

Genes: IKK_RS11385, IKK_RS06850, WP_002186420.1, IKK_RS05255